SRR9220429.asm1 (Gibbons-Lab/2021_microbiome_course_data): Phosphate and sulfur
Organism: an organism or community that the file does not name
8 reactions and 3 genes.
The model file names no subsystems; reactions are grouped by the subsystem or pathway that their identifiers have in BiGG, VMH, KEGG or MetaCyc, so a group may be only a fragment of its pathway.

reaction | equation | compartment | EC | gene rule | PMID
FMN dependent monooxygenase  ethanesulfonate | Ethanesulfonate + Flavin mononucleotide reduced C17H21N4O9P + O2 → Acetaldehyde + FMN C17H19N4O9P + H2O + H+ + Sulfite | cytosol | - | k141_310_94 | -
Sulfite reductase  NADPH2 | 3 H2O + Hydrogen sulfide + 3 NADP+ ⇌ 5 H+ + 3 NADPH + Sulfite | cytosol | 1.8.1.2 | k141_2569_108 or k141_2569_109 | -
FMN dependent monooxygenase  butanesulfonate | Butanesulfonate + Flavin mononucleotide reduced C17H21N4O9P + O2 → Butanal + FMN C17H19N4O9P + H2O + H+ + Sulfite | cytosol | - | k141_310_94 | -
FMN dependent monooxygenase  hexanesulfonate | Flavin mononucleotide reduced C17H21N4O9P + Hexanesulfonate + O2 → FMN C17H19N4O9P + H2O + H+ + Hexanal + Sulfite | cytosol | - | k141_310_94 | -
FMN dependent monooxygenase  taurine | Flavin mononucleotide reduced C17H21N4O9P + O2 + Taurine → Aminoacetaldehyde C2H5NO + FMN C17H19N4O9P + H2O + H+ + Sulfite | cytosol | - | k141_310_94 | -
FMN dependent monooxygenase  sulfoacetate | Flavin mononucleotide reduced C17H21N4O9P + O2 + Sulfoacetate → FMN C17H19N4O9P + Glyoxylate + H2O + H+ + Sulfite | cytosol | - | k141_310_94 | -
FMN dependent monooxygenase  isethionate | Flavin mononucleotide reduced C17H21N4O9P + Isethionate + O2 → FMN C17H19N4O9P + Glycolaldehyde + H2O + H+ + Sulfite | cytosol | - | k141_310_94 | -
FmnRD dependent monooxygenase  methanesulfonate | Flavin mononucleotide reduced C17H21N4O9P + Methanesulfonate + O2 → Formaldehyde + FMN C17H19N4O9P + H2O + H+ + Sulfite | cytosol | - | k141_310_94 | -